AGORA 1.03 Alistipes shahii WAL 8301: Glycine, serine, alanine, and threonine metabolism
Organism: Alistipes shahii WAL 8301
17 reactions and 19 genes.

reaction | equation | compartment | EC | gene rule | PMID
aspartate kinase, irreversible | L-aspartate(1-) + ATP -> 4-Phospho-L-aspartate + ADP | cytosol | - | 717959.3.peg.800 | -
aspartate-semialdehyde dehydrogenase | L-Aspartate 4-semialdehyde + NADP+ + phosphate <-> 4-Phospho-L-aspartate + H+ + NADPH | cytosol | 1.2.1.11 | 717959.3.peg.810 | -
Choline sulfate sulfohydrolase | Choline sulfate + H2O -> Choline + H+ + sulfate | cytosol | 3.1.6.6 | g.3099.peg.1718 | -
homoserine dehydrogenase (NADH) | L-homoserine + NAD+ <-> L-Aspartate 4-semialdehyde + H+ + NADH | cytosol | - | 717959.3.peg.2243 | -
homoserine dehydrogenase (NADPH) | L-homoserine + NADP+ <-> L-Aspartate 4-semialdehyde + H+ + NADPH | cytosol | 1.1.1.3 | 717959.3.peg.2243 | -
homoserine kinase | ATP + L-homoserine -> ADP + H+ + O-phosphonato-L-homoserine(2-) | cytosol | 2.7.1.39 | 717959.3.peg.2426 | -
Threonine Synthase | H2O + O-phosphonato-L-homoserine(2-) -> phosphate + L-threonine | cytosol | 4.2.3.1 | 717959.3.peg.1982 or 717959.3.peg.2427 | -
L-threonine dehydrogenase | NAD+ + L-threonine -> L-2-amino-3-oxobutanoic acid + H+ + NADH | cytosol | 1.1.1.103 | 717959.3.peg.664 | -
glycine C-acetyltransferase | Acetyl-CoA + Glycine <-> L-2-amino-3-oxobutanoic acid + CoA | cytosol | 2.3.1.29, 2.3.1.37 | 717959.3.peg.2720 or 717959.3.peg.3235 | -
L-Threonine Deaminase | L-threonine -> 2-Oxobutanoate + Ammonium | cytosol | 4.3.1.19 | - | -
3-Phospho-D-glycerateNAD+ 2-oxidoreductase | 3-Phospho-D-glycerate + NAD+ <-> 3-phosphonatooxypyruvate(3-) + H+ + NADH | cytosol | - | 717959.3.peg.1925 or 717959.3.peg.2269 | -
Phosphoserine Transaminase | 3-phosphonatooxypyruvate(3-) + L-glutamate(1-) -> 2-Oxoglutarate + O-Phospho-L-serine | cytosol | 2.6.1.52 | 717959.3.peg.2270 | -
Phosphoserine Phosphatase (L-Serine) | H2O + O-Phospho-L-serine -> phosphate + L-serine | cytosol | 3.1.3.3 | 717959.3.peg.1316 | -
Glycine Hydroxymethyltransferase, Reversible | L-serine + 5,6,7,8-Tetrahydrofolate <-> Glycine + H2O + 5,10-Methylenetetrahydrofolate | cytosol | 2.1.2.1 | 717959.3.peg.2036 | -
glycine-cleavage complex | Glycine + H+ + Lipoylprotein -> S-Aminomethyldihydrolipoylprotein + CO2 | cytosol | 1.4.4.2 | g.3099.peg.2697 | -
glycine cleavage complex | S-Aminomethyldihydrolipoylprotein + 5,6,7,8-Tetrahydrofolate -> Dihydrolipolprotein + 5,10-Methylenetetrahydrofolate + Ammonium | cytosol | 2.1.2.10 | (g.3099.peg.3017 and g.3099.peg.2914) or g.3099.peg.434 | -
glycine-cleavage complex | Dihydrolipolprotein + NAD+ -> H+ + Lipoylprotein + NADH | cytosol | 1.8.1.4 | (g.3099.peg.3017 and g.3099.peg.2697) or (unknown gene and g.3099.peg.3017 and unknown gene) | -

Genes: 717959.3.peg.810, 717959.3.peg.800, g.3099.peg.1718, g.3099.peg.2697, g.3099.peg.3017, g.3099.peg.2914, g.3099.peg.434, 717959.3.peg.2036, 717959.3.peg.2720, 717959.3.peg.3235, 717959.3.peg.2243, 717959.3.peg.2426, 717959.3.peg.1925, 717959.3.peg.2269, 717959.3.peg.2270, 717959.3.peg.1316, 717959.3.peg.664, 717959.3.peg.1982, 717959.3.peg.2427